output (mishakula-group/BioEMMA_article): 1,2,4-trichlorobenzene degradation
Organism: an organism or community that the file does not name
4 reactions and 1 gene.

1. cis-1,2-dihydrobenzene-1,2-diol:NAD+ oxidoreductase (rxn04647_c0), EC 1.3.1.19
   NAD + 3,4,6-Trichloro-cis-1,2-dihydroxycyclohexa-3,5-diene → H+ + NADH + 3,4,6-Trichlorocatechol  (cytosol)
   Genes: BJKHBEAE_01163
   KEGG R06832; MetaNetX MNXR110577

2. cis-1,2-dihydrobenzene-1,2-diol:NAD+ oxidoreductase (rxn04672_c0), EC 1.3.1.19
   NAD + 3-Chloro-cis-1,2-dihydroxycyclohexa-3,5-diene ⇌ H+ + NADH + 3-Chlorocatechol  (cytosol)
   Genes: BJKHBEAE_01163
   KEGG R06857; MetaNetX MNXR110596

3. RXN-9854 (rxn25894_c0), EC 1.3.1.119
   NAD + (1R,2S)-3,5-dichlorocyclohexa-3,5-diene-1,2-diol → H+ + NADH + 3,5-Dichlorocatechol  (cytosol)
   Genes: BJKHBEAE_01163

4. RXN-9879 (rxn25907_c0), EC 1.3.1.119
   NAD + (1R,2S)-3,4-dichlorocyclohexa-3,5-diene-1,2-diol → H+ + NADH + 3,4-dichlorocatechol  (cytosol)
   Genes: BJKHBEAE_01163